AGORA2 Escherichia coli KTE158: Purine catabolism
Organism: Escherichia coli KTE158
16 reactions and 23 genes.

- 5-amino-1-(5-phospho-D-ribosyl)imidazole-4-carboxylate + H+ -> 5-amino-1-(5-phospho-D-ribosyl)imidazole + CO2 in the cytosol. 5aizc decarboxylase (EC 4.1.1.21), encoded by (A31C_RS17185 and A31C_RS17190) or A31C_RS17190 or A31C_RS17185.
- 5-Hydroxyisourate + H2O <-> 5-Hydroxy-2-oxo-4-ureido-2,5-dihydro-1H-imidazole-5-carboxylate + H+ in the cytosol. 5-Hydroxyisourate amidohydrolase, encoded by WP_000126528.1 or A31C_RS14220.
- Adenosine + H2O + H+ -> Inosine + Ammonium in the cytosol. Adenosine Deaminase (EC 3.5.4.4), encoded by A31C_RS11300 or WP_000567490.1.
- Inosine + phosphate <-> Hypoxanthine + alpha-D-Ribose 1-phosphate in the cytosol. Purine-Nucleoside Phosphorylase (Inosine) (EC 2.4.2.1, 2.4.2.15), encoded by A31C_RS20000 or WP_000224877.1.
- Deoxyinosine + phosphate <-> 2-Deoxy-D-ribose 1-phosphate + Hypoxanthine in the cytosol. Purine-Nucleoside Phosphorylase (Deoxyinosine) (EC 2.4.2.1, 2.4.2.4), encoded by A31C_RS20000 or WP_000224877.1.
- 2-deoxyadenosine + phosphate <-> 2-Deoxy-D-ribose 1-phosphate + Adenine in the cytosol. Purine-Nucleoside Phosphorylase (Deoxyadenosine) (EC 2.4.2.1), encoded by A31C_RS20000 or WP_000224877.1.
- Deoxyguanosine + phosphate <-> 2-Deoxy-D-ribose 1-phosphate + Guanine in the cytosol. Purine-Nucleoside Phosphorylase (Deoxyguanosine) (EC 2.4.2.1, 2.4.2.4), encoded by A31C_RS20000 or WP_000224877.1.
- Guanine + H2O + H+ -> Ammonium + Xanthine in the cytosol. Guanine Deaminase (EC 3.5.4.3), encoded by (A31C_RS05120 or WP_001352959.1) or (WP_000567490.1 or A31C_RS11300).
- Diphosphate + Xanthosine 5-phosphate <-> 5-Phospho-alpha-D-ribose 1-diphosphate + Xanthine in the cytosol. Xanthine phosphoribosyltransferase, reversible (EC 2.4.2.22, 2.4.2.8), encoded by A31C_RS19295 or A31C_RS18420 or WP_001291990.1.
- H2O + NAD+ + Xanthine -> H+ + NADH + Urate in the cytosol. Xanthine:NAD+ Oxidoreductase (EC 1.17.1.4), encoded by A31C_RS18360 or (A31C_RS05205 and A31C_RS05195 and A31C_RS05200).
- Guanosine + phosphate <-> Guanine + alpha-D-Ribose 1-phosphate in the cytosol. Purine-Nucleoside Phosphorylase (Guanosine) (EC 2.4.2.1, 2.4.2.15), encoded by A31C_RS20000 or WP_000224877.1.
- Nebularine + phosphate <-> Purine + alpha-D-Ribose 1-phosphate in the cytosol. Purine nucleoside:orthophosphate ribosyltransferase, encoded by WP_000224877.1.
- Adenosine + H2O -> Adenine + D-ribose in the cytosol. adenosine hydrolase (EC 3.2.2.8), encoded by A31C_RS08470 or A31C_RS19750.
- H2O + IMP -> Inosine + phosphate in the cytosol. 5-Nucleotidase (IMP) (EC 3.1.3.5, 3.1.3.99), encoded by A31C_RS17400 or A31C_RS22300.
- NAD+ + (-)-Ureidoglycolate -> H+ + NADH + Oxalureate in the cytosol. ureidoglycolate dehydrogenase (EC 1.1.1.154), encoded by (WP_000703947.1 or A31C_RS17215) or (WP_000703947.1 or A31C_RS17215).
- NADP+ + (-)-Ureidoglycolate <-> H+ + NADPH + Oxalureate in the cytosol. (S)-urdglyc[c]:nad[c]P+ oxidoreductase (EC 1.1.1.154), encoded by (WP_000703947.1 or A31C_RS17215) or (WP_000703947.1 or A31C_RS17215).

Genes: A31C_RS17185, A31C_RS17190, WP_000126528.1, A31C_RS14220, A31C_RS11300, WP_000567490.1, A31C_RS08470, A31C_RS19750, A31C_RS05120, WP_001352959.1, A31C_RS17400, A31C_RS22300, WP_000224877.1, A31C_RS20000, WP_000703947.1, A31C_RS17215, A31C_RS19295, A31C_RS18420, WP_001291990.1, A31C_RS18360, A31C_RS05205, A31C_RS05195, A31C_RS05200